Sphingolipid metabolism - Cellulomonas sp. C5510
KEGG pathway celc00600
Organism: Cellulomonas sp. C5510 (Prokaryotes > Bacteria > Actinomycetota > Cellulomonas)
The steps and any description are KEGG's general ones. This genome's genes are matched to them by orthology.
Class: Metabolism > Lipid metabolism

## Reactions
  Digalactosylceramide => Galactosylceramide. Digalactosylceramide + H2O <=> Galactosylceramide + D-Galactose (R04019, EC 3.2.1.22). Catalysed by alpha-galactosidase: K5O09_08845.
  Gangliotriaosylceramide-II3 sulfate => Lactosylceramide sulfate. Gangliotriaosylceramide-II3 sulfate + H2O <=> Lactosylceramide sulfate + N-Acetyl-D-galactosamine (R12963, EC 3.2.1.52). Catalysed by hexosaminidase: K5O09_03630.
  Globoside => alpha-D-Galactosyl-(1->4)-beta-D-galactosyl-(1->4)-beta-D-glucosyl-(1<->1)-ceramide. alpha-D-Galactosyl-(1->4)-beta-D-galactosyl-(1->4)-beta-D-glucosyl-(1<->1)-ceramide + N-Acetyl-D-galactosamine <=> Globoside + H2O (R04184, EC 3.2.1.52). Catalysed by hexosaminidase: K5O09_03630.
  alpha-D-Galactosyl-(1->4)-beta-D-galactosyl-(1->4)-beta-D-glucosyl-(1<->1)-ceramide => Lactosylceramide. alpha-D-Galactosyl-(1->4)-beta-D-galactosyl-(1->4)-beta-D-glucosyl-(1<->1)-ceramide + H2O <=> D-Galactose + Lactosylceramide (R03618, EC 3.2.1.22). Catalysed by alpha-galactosidase: K5O09_08845.
  N-Acetyl-D-galactosaminyl-(N-acetylneuraminyl)-D-galactosyl-D-glucosylceramide => GM3. N-Acetyl-D-galactosaminyl-(N-acetylneuraminyl)-D-galactosyl-D-glucosylceramide + H2O <=> GM3 + N-Acetyl-D-galactosamine (R04586, EC 3.2.1.52). Catalysed by hexosaminidase: K5O09_03630.
  GA2 => Lactosylceramide. GA2 + H2O <=> Lactosylceramide + N-Acetyl-D-galactosamine (R03492, EC 3.2.1.52). Catalysed by hexosaminidase: K5O09_03630.
